JB_bin_11_pep (JianfengLiu1/Biohydrogen_GEMs_iMeta): Butanoate metabolism
Organism: an organism or community that the file does not name
11 reactions and 6 genes.
The model file names no subsystems; reactions are grouped by the subsystem or pathway that their identifiers have in BiGG, VMH, KEGG or MetaCyc, so a group may be only a fragment of its pathway.

1. AAAN
   Acetaldehyde + Acetyl-CoA + H+ + Nicotinamide adenine dinucleotide - reduced <=> S-acetoin + Coenzyme A + Nicotinamide adenine dinucleotide  (cytosol)
   Genes: JB_bin_11_GM000294 and JB_bin_11_GM002185

2. 3-HYDROXYBUTYRATE-DEHYDROGENASE-RXN, EC 1.1.1.30
   (R)-3-Hydroxybutanoate + Nicotinamide adenine dinucleotide <=> Acetoacetate + H+ + Nicotinamide adenine dinucleotide - reduced  (cytosol)
   Rhea 20521, 20522; KEGG R01361; MetaNetX MNXR96232

3. Butanol synthase, EC 1.1.1.-
   Butanal + H+ + Nicotinamide adenine dinucleotide - reduced <=> 1-Butanol + Nicotinamide adenine dinucleotide  (cytosol)
   Genes: JB_bin_11_GM001685
   Rhea 33199, 33200; KEGG R03544; MetaNetX MNXR95728

4. Butanol synthase (NADPH), EC 1.1.1.-, 1.1.1.1, 1.1.1.188, 1.1.1.2, 1.1.1.21
   Butanal + H+ + Nicotinamide adenine dinucleotide phosphate - reduced => 1-Butanol + Nicotinamide adenine dinucleotide phosphate  (cytosol)
   KEGG R03545; MetaNetX MNXR95729

5. GCCL
   Glutaconyl-CoA => CO2 + Crotonyl-CoA  (cytosol)

6. VACOAI_2
   4 H+ + Vinylacetyl-CoA <=> Crotonyl-CoA  (cytosol)

7. 3-Hydroxybutanoyl-CoA:NADP+ oxidoreductase, EC 1.1.1.157, 1.1.1.35
   Acetoacetyl-CoA + H+ + Nicotinamide adenine dinucleotide phosphate - reduced <=> (S)-3-Hydroxybutanoyl-CoA + Nicotinamide adenine dinucleotide phosphate  (cytosol)
   Genes: JB_bin_11_GM001687
   Rhea 16197, 16198; KEGG R01976; MetaNetX MNXR100565

8. HCO3 equilibration reaction, EC 4.2.1.1
   CO2 + H2O <=> H+ + Bicarbonate  (cytosol)
   Genes: JB_bin_11_GM001830 (can also be spontaneous)
   Rhea 10748, 10749; KEGG R00132, R10092; MetaNetX MNXR100482

9. ACTD_1
   Diacetyl + Nicotinamide adenine dinucleotide - reduced + H+ => R Acetoin + Nicotinamide adenine dinucleotide  (cytosol)
   Genes: JB_bin_11_GM001032

10. Acetoin dehydrogenase
   R Acetoin + Nicotinamide adenine dinucleotide phosphate => Diacetyl + H+ + Nicotinamide adenine dinucleotide phosphate - reduced  (cytosol)
   KEGG R02856; MetaNetX MNXR95421

11. SAOR
   Diacetyl + Nicotinamide adenine dinucleotide - reduced + H+ => S-acetoin + Nicotinamide adenine dinucleotide  (cytosol)
   Genes: JB_bin_11_GM001032